Bacteroidales_Bacterium_REF_RAST.mdl (vicru93/Community-scale-metabolic-modelling-in-AD): superpathway of chorismate metabolism
Organism: Bacteroidales bacterium
4 reactions and 1 gene.
The model file names no subsystems; reactions are grouped by the subsystem or pathway that their identifiers have in BiGG, VMH, KEGG or MetaCyc, so a group may be only a fragment of its pathway.

1. GTP 7,8-8,9-dihydrolase (rxn00299_c0), EC 3.5.4.16
   H2O + GTP -> Formate + H+ + 7,8-Dihydroneopterin 3'-triphosphate  (cytosol)
   Genes: Bacteroidales_Bacterium_REF_RAST.CDS.596

2. 1,4-dihydroxy-2-naphthoate octaprenyltransferase (rxn08333_c0), EC 2.5.1.74
   1-4-Dihydroxy-2-naphthoate + Farnesylfarnesylgeraniol -> CO2 + PPi + 2-Demethylmenaquinol 8  (cytosol)

3. 5-demethylubiquinone-8 methyltransferase (rxn08353_c0), EC 2.1.1.64
   2-Octaprenyl-3-methyl-5-hydroxy-6-methoxy-1,4-benzoquinol + S-Adenosyl-L-methionine -> S-Adenosyl-homocysteine + H+ + Ubiquinol-8  (cytosol)

4. 2-Octaprenyl-6-methoxy-benzoquinol methylase (rxn09039_c0), EC 2.1.1.201
   S-Adenosyl-L-methionine + 2-Octaprenyl-6-methoxy-1,4-benzoquinol -> S-Adenosyl-homocysteine + H+ + 2-Octaprenyl3-methyl-6-methoxy- 1,4-benzoquinol  (cytosol)